A KEGG organism pathway
Organism: Acinetobacter guillouiae (Prokaryotes > Bacteria > other Gammaproteobacteria > Acinetobacter)
The steps and any description are KEGG's general ones. This genome's genes are matched to them by orthology.

Reaction sequence 1:
1) Benzoate => (1R,6S)-1,6-Dihydroxycyclohexa-2,4-diene-1-carboxylate. Benzoate + NADH + H+ + Oxygen <=> (1R,6S)-1,6-Dihydroxycyclohexa-2,4-diene-1-carboxylate + NAD+ (R05621, EC 1.14.12.10). Catalysed by benzoate/toluate 1,2-dioxygenase subunit alpha: benA (AS4_23670); benzoate/toluate 1,2-dioxygenase subunit beta: benB (AS4_23680); benzoate/toluate 1,2-dioxygenase reductase component: benC (AS4_23690).
2) (1R,6S)-1,6-Dihydroxycyclohexa-2,4-diene-1-carboxylate => Catechol. (1R,6S)-1,6-Dihydroxycyclohexa-2,4-diene-1-carboxylate + NAD+ <=> Catechol + NADH + CO2 + H+ (R00813, EC 1.3.1.25). Catalysed by dihydroxycyclohexadiene carboxylate dehydrogenase: benD (AS4_23700).
3) New starting compound: Toluate => cis-1,2-Dihydroxy-4-methylcyclohexa-3,5-diene-1-carboxylate. Toluate + Oxygen + NADH + H+ <=> cis-1,2-Dihydroxy-4-methylcyclohexa-3,5-diene-1-carboxylate + NAD+ (R05290, EC 1.14.12.-). Catalysed by benzoate/toluate 1,2-dioxygenase subunit alpha: benA; benzoate/toluate 1,2-dioxygenase subunit beta: benB; benzoate/toluate 1,2-dioxygenase reductase component: benC.
4) cis-1,2-Dihydroxy-4-methylcyclohexa-3,5-diene-1-carboxylate => 4-Methylcatechol. cis-1,2-Dihydroxy-4-methylcyclohexa-3,5-diene-1-carboxylate + NAD+ <=> 4-Methylcatechol + CO2 + NADH + H+ (R05292, EC 1.3.1.67). Catalysed by dihydroxycyclohexadiene carboxylate dehydrogenase: benD.
5) New starting compound: o-Toluate => 1,2-Dihydroxy-6-methylcyclohexa-3,5-dienecarboxylate. o-Toluate + Oxygen + NADH + H+ <=> 1,2-Dihydroxy-6-methylcyclohexa-3,5-dienecarboxylate + NAD+ (R05428, EC 1.14.12.-). Catalysed by benzoate/toluate 1,2-dioxygenase subunit alpha: benA; benzoate/toluate 1,2-dioxygenase subunit beta: benB; benzoate/toluate 1,2-dioxygenase reductase component: benC.
6) 1,2-Dihydroxy-6-methylcyclohexa-3,5-dienecarboxylate => 2,3-Dihydroxytoluene. 1,2-Dihydroxy-6-methylcyclohexa-3,5-dienecarboxylate + NAD+ <=> 2,3-Dihydroxytoluene + NADH + CO2 + H+ (R05314, EC 1.3.1.68). Catalysed by dihydroxycyclohexadiene carboxylate dehydrogenase: benD.
7) New starting compound: m-Methylbenzoate => 1,6-Dihydroxy-5-methylcyclohexa-2,4-dienecarboxylate. m-Methylbenzoate + NADH + Oxygen + H+ <=> 1,6-Dihydroxy-5-methylcyclohexa-2,4-dienecarboxylate + NAD+ (R05665, EC 1.14.12.-). Catalysed by benzoate/toluate 1,2-dioxygenase subunit alpha: benA; benzoate/toluate 1,2-dioxygenase subunit beta: benB; benzoate/toluate 1,2-dioxygenase reductase component: benC.
8) 1,6-Dihydroxy-5-methylcyclohexa-2,4-dienecarboxylate => 2,3-Dihydroxytoluene. 1,6-Dihydroxy-5-methylcyclohexa-2,4-dienecarboxylate + NAD+ <=> 2,3-Dihydroxytoluene + CO2 + NADH + H+ (R05309, EC 1.3.1.-). Catalysed by dihydroxycyclohexadiene carboxylate dehydrogenase: benD.

Reaction sequence 2:
1) Catechol => cis,cis-Muconate. Catechol + Oxygen <=> cis,cis-Muconate (R00817, EC 1.13.11.1). Catalysed by catechol 1,2-dioxygenase: catA (AS4_15590), catA (AS4_16400), catA (AS4_23660).
2) cis,cis-Muconate <=> (S)-5-Oxo-2,5-dihydrofuran-2-acetate (R06989, EC 5.5.1.1). Catalysed by muconate cycloisomerase: catB (AS4_15550).
3) (S)-5-Oxo-2,5-dihydrofuran-2-acetate <=> 2-Oxo-2,3-dihydrofuran-5-acetate (R06990, EC 5.3.3.4). Catalysed by muconolactone D-isomerase: catC (AS4_15540).
4) 2-Oxo-2,3-dihydrofuran-5-acetate => 3-Oxoadipate. 2-Oxo-2,3-dihydrofuran-5-acetate + H2O <=> 3-Oxoadipate (R02991, EC 3.1.1.24). Catalysed by 3-oxoadipate enol-lactonase: pcaD (AS4_11840), catD (AS4_15500).

Reaction sequence 3 (genes listed for only part of it):
1) p-Xylene => 4-Methylbenzyl alcohol. Reaction R05288. No gene is listed for this step.
2) 4-Methylbenzyl alcohol => p-Tolualdehyde. 4-Methylbenzyl alcohol + NAD+ <=> p-Tolualdehyde + NADH + H+ (R05282, EC 1.1.1.90). Catalysed by aryl-alcohol dehydrogenase: areB (AS4_15690), AS4_21670.
3) p-Tolualdehyde => Toluate. p-Tolualdehyde + NADP+ + H2O <=> Toluate + NADPH + H+ (R05289, EC 1.2.1.28). Catalysed by benzaldehyde dehydrogenase (NAD): areC (AS4_15680).
4) New starting compound: o-Xylene => 2-Methylbenzyl alcohol. Reaction R05442. No gene is listed for this step.
5) 2-Methylbenzyl alcohol => 2-Methylbenzaldehyde. 2-Methylbenzyl alcohol + NAD+ <=> 2-Methylbenzaldehyde + NADH + H+ (R05348, EC 1.1.1.90). Catalysed by aryl-alcohol dehydrogenase: areB, AS4_21670.
6) 2-Methylbenzaldehyde => o-Toluate. 2-Methylbenzaldehyde + NADP+ + H2O <=> o-Toluate + NADPH + H+ (R05663, EC 1.2.1.28). Catalysed by benzaldehyde dehydrogenase (NAD): areC.
7) New starting compound: m-Xylene => 3-Methylbenzyl alcohol. Reaction R05443. No gene is listed for this step.
8) 3-Methylbenzyl alcohol => 3-Methylbenzaldehyde. 3-Methylbenzyl alcohol + NAD+ <=> 3-Methylbenzaldehyde + NADH + H+ (R05347, EC 1.1.1.90). Catalysed by aryl-alcohol dehydrogenase: areB, AS4_21670.
9) 3-Methylbenzaldehyde => m-Methylbenzoate. 3-Methylbenzaldehyde + NADP+ + H2O <=> m-Methylbenzoate + NADPH + H+ (R05664, EC 1.2.1.28). Catalysed by benzaldehyde dehydrogenase (NAD): areC.

Reaction sequence 4 (genes listed for only part of it):
1) Toluene => Benzyl alcohol. Reaction R02550. No gene is listed for this step.
2) Benzyl alcohol => Benzaldehyde. Benzyl alcohol + NAD+ <=> Benzaldehyde + NADH + H+ (R01763, EC 1.1.1.90). Catalysed by aryl-alcohol dehydrogenase: areB, AS4_21670.
3) Benzaldehyde => Benzoate. Benzaldehyde + NAD+ + H2O <=> Benzoate + NADH + H+ (R01419, EC 1.2.1.28). Catalysed by benzaldehyde dehydrogenase (NAD): areC.

Further reactions:
trans-Cinnamate => cis-3-(3-Carboxyethenyl)-3,5-cyclohexadiene-1,2-diol. trans-Cinnamate + Oxygen + NADH + H+ <=> cis-3-(3-Carboxyethenyl)-3,5-cyclohexadiene-1,2-diol + NAD+ (R06783, EC 1.14.12.19). Catalysed by 3-phenylpropionate/trans-cinnamate dioxygenase ferredoxin reductase component: AS4_21650, AS4_33840; 3-phenylpropionate/trans-cinnamate dioxygenase ferredoxin component: AS4_30350.
trans-3-Hydroxycinnamate => trans-2,3-Dihydroxycinnamate. trans-3-Hydroxycinnamate + Oxygen + NADH + H+ <=> trans-2,3-Dihydroxycinnamate + H2O + NAD+ (R06787, EC 1.14.13.127). Catalysed by 3-(3-hydroxy-phenyl)propionate hydroxylase: AS4_29920.
5-Carboxymethyl-2-hydroxymuconate <=> 5-Carboxy-2-oxohept-3-enedioate (R04379, EC 5.3.3.10). Catalysed by 5-carboxymethyl-2-hydroxymuconate isomerase: AS4_24790.
Benzene => Phenol. Benzene + Oxygen + NADH + H+ <=> Phenol + NAD+ + H2O (R10042, EC 1.14.13.244). Catalysed by phenol/toluene 2-monooxygenase (NADH) P3/A3: dsoD (AS4_16430); phenol/toluene 2-monooxygenase (NADH) P1/A1: dsoB (AS4_16450); phenol/toluene 2-monooxygenase (NADH) P2/A2: dsoC (AS4_16440); phenol/toluene 2-monooxygenase (NADH) P4/A4: dsoE (AS4_16420); phenol/toluene 2-monooxygenase (NADH) P5/A5: dsoF (AS4_16410).
Phenol => Catechol. Phenol + Oxygen + NADH + H+ <=> Catechol + NAD+ + H2O (R10043, EC 1.14.13.244). Catalysed by phenol/toluene 2-monooxygenase (NADH) P3/A3: dsoD; phenol/toluene 2-monooxygenase (NADH) P1/A1: dsoB; phenol/toluene 2-monooxygenase (NADH) P2/A2: dsoC; phenol/toluene 2-monooxygenase (NADH) P4/A4: dsoE; phenol/toluene 2-monooxygenase (NADH) P5/A5: dsoF.
4-Methylcatechol => 3-Methyl-cis,cis-hexadienedioate. 4-Methylcatechol + Oxygen <=> 3-Methyl-cis,cis-hexadienedioate (R05299, EC 1.13.11.1). Catalysed by catechol 1,2-dioxygenase: catA.
3-Methyl-cis,cis-hexadienedioate <=> 3-Methylmuconolactone (R09229, EC 5.5.1.1). Catalysed by muconate cycloisomerase: catB.
Toluate => cis-1,2-Dihydroxy-4-methylcyclohexa-3,5-diene-1-carboxylate. Toluate + Oxygen + NADPH + H+ <=> cis-1,2-Dihydroxy-4-methylcyclohexa-3,5-diene-1-carboxylate + NADP+ (R05291, EC 1.14.12.-). Catalysed by benzoate/toluate 1,2-dioxygenase subunit alpha: benA; benzoate/toluate 1,2-dioxygenase subunit beta: benB; benzoate/toluate 1,2-dioxygenase reductase component: benC.
cis-1,2-Dihydroxy-4-methylcyclohexa-3,5-diene-1-carboxylate => 4-Methylcatechol. cis-1,2-Dihydroxy-4-methylcyclohexa-3,5-diene-1-carboxylate + NADP+ <=> 4-Methylcatechol + CO2 + NADPH + H+ (R05293, EC 1.3.1.67). Catalysed by dihydroxycyclohexadiene carboxylate dehydrogenase: benD.
3,4-Dihydroxybenzoate => 3-Carboxy-cis,cis-muconate. 3,4-Dihydroxybenzoate + Oxygen <=> 3-Carboxy-cis,cis-muconate (R01631, EC 1.13.11.3). Catalysed by protocatechuate 3,4-dioxygenase, alpha subunit: pcaG (AS4_11880); protocatechuate 3,4-dioxygenase, beta subunit: pcaH (AS4_11870).
3-Carboxy-cis,cis-muconate => 2-Carboxy-2,5-dihydro-5-oxofuran-2-acetate. 2-Carboxy-2,5-dihydro-5-oxofuran-2-acetate <=> 3-Carboxy-cis,cis-muconate (R03307, EC 5.5.1.2). Catalysed by 3-carboxy-cis,cis-muconate cycloisomerase: pcaB (AS4_11830).
2-Carboxy-2,5-dihydro-5-oxofuran-2-acetate => 2-Oxo-2,3-dihydrofuran-5-acetate. 2-Carboxy-2,5-dihydro-5-oxofuran-2-acetate <=> 2-Oxo-2,3-dihydrofuran-5-acetate + CO2 (R03470, EC 4.1.1.44). Catalysed by 4-carboxymuconolactone decarboxylase: pcaC (AS4_11860), AS4_29890, AS4_30760, AS4_34380.
4-Hydroxybenzoate => 3,4-Dihydroxybenzoate. 4-Hydroxybenzoate + Oxygen + NADPH + H+ <=> 3,4-Dihydroxybenzoate + NADP+ + H2O (R01298, EC 1.14.13.2). Catalysed by p-hydroxybenzoate 3-monooxygenase: pobA (AS4_34550).
Benzoate => (1R,6S)-1,6-Dihydroxycyclohexa-2,4-diene-1-carboxylate. Benzoate + NADPH + H+ + Oxygen <=> (1R,6S)-1,6-Dihydroxycyclohexa-2,4-diene-1-carboxylate + NADP+ (R05622, EC 1.14.12.10). Catalysed by benzoate/toluate 1,2-dioxygenase subunit alpha: benA; benzoate/toluate 1,2-dioxygenase subunit beta: benB; benzoate/toluate 1,2-dioxygenase reductase component: benC.
Toluene => o-Cresol. Toluene + Oxygen + NADH + H+ <=> o-Cresol + NAD+ + H2O (R03560, EC 1.14.13.243). Catalysed by phenol/toluene 2-monooxygenase (NADH) P3/A3: dsoD; phenol/toluene 2-monooxygenase (NADH) P1/A1: dsoB; phenol/toluene 2-monooxygenase (NADH) P2/A2: dsoC; phenol/toluene 2-monooxygenase (NADH) P4/A4: dsoE; phenol/toluene 2-monooxygenase (NADH) P5/A5: dsoF.
o-Cresol => 2,3-Dihydroxytoluene. o-Cresol + Oxygen + NADH + H+ <=> 2,3-Dihydroxytoluene + NAD+ + H2O (R03608, EC 1.14.13.243). Catalysed by phenol/toluene 2-monooxygenase (NADH) P3/A3: dsoD; phenol/toluene 2-monooxygenase (NADH) P1/A1: dsoB; phenol/toluene 2-monooxygenase (NADH) P2/A2: dsoC; phenol/toluene 2-monooxygenase (NADH) P4/A4: dsoE; phenol/toluene 2-monooxygenase (NADH) P5/A5: dsoF.
3-Hydroxybenzaldehyde => 3-Hydroxybenzoate. 3-Hydroxybenzaldehyde + NAD+ + H2O <=> 3-Hydroxybenzoate + NADH + H+ (R07667, EC 1.2.1.28). Catalysed by benzaldehyde dehydrogenase (NAD): areC.
Salicylate => Catechol. Salicylate + Oxygen + NADH + H+ <=> Catechol + CO2 + NAD+ + H2O (R00818, EC 1.14.13.1). Catalysed by salicylate hydroxylase: salA (AS4_21780).
4-Hydroxyphenylacetate => 3,4-Dihydroxyphenylacetate. 4-Hydroxyphenylacetate + Oxygen + NADH + H+ <=> 3,4-Dihydroxyphenylacetate + NAD+ + H2O (R02698, EC 1.14.14.9). Catalysed by 4-hydroxyphenylacetate 3-monooxygenase: nphA1 (AS4_29660).
1-Hydroxy-2-naphthoate => Naphthalene-1,2-diol. 1-Hydroxy-2-naphthoate + NADH + H+ + Oxygen <=> Naphthalene-1,2-diol + CO2 + NAD+ + H2O (R05632, EC 1.14.13.1). Catalysed by salicylate hydroxylase: salA.
3-(3-Hydroxyphenyl)propanoic acid => 3-(2,3-Dihydroxyphenyl)propanoate. 3-(3-Hydroxyphenyl)propanoic acid + Oxygen + NADH + H+ <=> 3-(2,3-Dihydroxyphenyl)propanoate + H2O + NAD+ (R06786, EC 1.14.13.127). Catalysed by 3-(3-hydroxy-phenyl)propionate hydroxylase: AS4_29920.
Phenylpropanoate => cis-3-(Carboxy-ethyl)-3,5-cyclo-hexadiene-1,2-diol. Phenylpropanoate + Oxygen + NADH + H+ <=> cis-3-(Carboxy-ethyl)-3,5-cyclo-hexadiene-1,2-diol + NAD+ (R06782, EC 1.14.12.19). Catalysed by 3-phenylpropionate/trans-cinnamate dioxygenase ferredoxin reductase component: AS4_21650, AS4_33840; 3-phenylpropionate/trans-cinnamate dioxygenase ferredoxin component: AS4_30350.
3-Methylsalicylate => 2,3-Dihydroxytoluene. 3-Methylsalicylate + Oxygen + NADH + H+ <=> 2,3-Dihydroxytoluene + NAD+ + CO2 + H2O (R06915, EC 1.14.13.1). Catalysed by salicylate hydroxylase: salA.
1-Hydroxymethylnaphthalene => 1-Naphthaldehyde. 1-Hydroxymethylnaphthalene + NAD+ <=> 1-Naphthaldehyde + NADH + H+ (R06917, EC 1.1.1.1). Catalysed by S-(hydroxymethyl)glutathione dehydrogenase / alcohol dehydrogenase: frmA (AS4_21320); alcohol dehydrogenase: AS4_25490.
(2-Naphthyl)methanol => 2-Naphthaldehyde. (2-Naphthyl)methanol + NAD+ <=> 2-Naphthaldehyde + NADH + H+ (R06927, EC 1.1.1.1). Catalysed by S-(hydroxymethyl)glutathione dehydrogenase / alcohol dehydrogenase: frmA; alcohol dehydrogenase: AS4_25490.
2-Fluorobenzoate => 6-Fluorocyclohexadiene-cis,cis-1,2-diol-1-carboxylate. 2-Fluorobenzoate + NADH + H+ + Oxygen <=> 6-Fluorocyclohexadiene-cis,cis-1,2-diol-1-carboxylate + NAD+ (R08101, EC 1.14.12.10). Catalysed by benzoate/toluate 1,2-dioxygenase subunit alpha: benA; benzoate/toluate 1,2-dioxygenase subunit beta: benB; benzoate/toluate 1,2-dioxygenase reductase component: benC.
3-Fluorobenzoate => 5-Fluorocyclohexadiene-cis,cis-1,2-diol-1-carboxylate. 3-Fluorobenzoate + NADH + H+ + Oxygen <=> 5-Fluorocyclohexadiene-cis,cis-1,2-diol-1-carboxylate + NAD+ (R08109, EC 1.14.12.10). Catalysed by benzoate/toluate 1,2-dioxygenase subunit alpha: benA; benzoate/toluate 1,2-dioxygenase subunit beta: benB; benzoate/toluate 1,2-dioxygenase reductase component: benC.
5-Fluorocyclohexadiene-cis,cis-1,2-diol-1-carboxylate => 4-Fluorocatechol. 5-Fluorocyclohexadiene-cis,cis-1,2-diol-1-carboxylate + NAD+ <=> 4-Fluorocatechol + NADH + CO2 + H+ (R08112, EC 1.3.1.25). Catalysed by dihydroxycyclohexadiene carboxylate dehydrogenase: benD.
4-Fluorobenzoate => 4-Fluorocyclohexadiene-cis,cis-1,2-diol-1-carboxylate. 4-Fluorobenzoate + NADH + H+ + Oxygen <=> 4-Fluorocyclohexadiene-cis,cis-1,2-diol-1-carboxylate + NAD+ (R08110, EC 1.14.12.10). Catalysed by benzoate/toluate 1,2-dioxygenase subunit alpha: benA; benzoate/toluate 1,2-dioxygenase subunit beta: benB; benzoate/toluate 1,2-dioxygenase reductase component: benC.
4-Fluorocyclohexadiene-cis,cis-1,2-diol-1-carboxylate => 4-Fluorocatechol. 4-Fluorocyclohexadiene-cis,cis-1,2-diol-1-carboxylate + NAD+ <=> 4-Fluorocatechol + NADH + CO2 + H+ (R08113, EC 1.3.1.25). Catalysed by dihydroxycyclohexadiene carboxylate dehydrogenase: benD.

Name of this pathway: Degradation of aromatic compounds - Acinetobacter guillouiae
KEGG pathway agu01220
Class: Pathway map

Microorganisms are known to be capable of degrading diverse chemical substances including man-made chemicals in the environment that are mostly aromatic compounds. This diagram illustrates combination patterns of reaction modules for biodegradation of aromatic compounds, consisting of three main types of ring dihydroxylation modules, followed by meta- or ortho-cleavage modules, together with an optional preprocessing module for converting methyl group to carboxyl group on the aromatic ring.

Modules complete in this genome:
Benzoate degradation, benzoate => catechol / methylbenzoate => methylcatechol (M00551)
Catechol ortho-cleavage, catechol => 3-oxoadipate (M00568)
